Pathway: Taurine and hypotaurine metabolism - Arthrobacter sp. Hiyo4
KEGG pathway arty00430
Organism: Arthrobacter sp. Hiyo4 (Prokaryotes > Bacteria > Actinomycetota > Arthrobacter)
Derived from the reference map by orthology, which does not show that the pathway is active here.
Class: Metabolism > Metabolism of other amino acids

## Phosphate acetyltransferase-acetate kinase pathway, acetyl-CoA => acetate (module M00579, complete in this genome)
1) Acetyl-CoA <=> Acetyl phosphate. Acetyl-CoA + Orthophosphate <=> CoA + Acetyl phosphate (R00230, EC 2.3.1.8). Catalysed by phosphate acetyltransferase: AHiyo4_40980.
2) Acetyl phosphate <=> Acetate. ATP + Acetate <=> ADP + Acetyl phosphate (R00315, EC 2.7.2.1). Catalysed by acetate kinase: AHiyo4_40940.

## Further reactions
- 2-Oxoglutarate + Taurine => L-Glutamate + Sulfoacetaldehyde. Taurine + 2-Oxoglutarate <=> Sulfoacetaldehyde + L-Glutamate (R01684, EC 2.6.1.55). Catalysed by taurine---2-oxoglutarate transaminase: AHiyo4_01110.
- L-Alanine <=> Pyruvate. L-Alanine + NAD+ + H2O <=> Pyruvate + Ammonia + NADH + H+ (R00396, EC 1.4.1.1). Catalysed by alanine dehydrogenase: AHiyo4_49990.

## Modules complete in this genome
- Phosphate acetyltransferase-acetate kinase pathway, acetyl-CoA => acetate (M00579)
